A KEGG organism pathway
Organism: Stenotrophomonas sp. P2112 (Prokaryotes > Bacteria > other Gammaproteobacteria > Stenotrophomonas)
Projected from a reference pathway through KEGG orthologs, so not all of it need apply to this organism.
Only part of this genome's gene assignments is listed here.

[Interactions and regulation (reference wiring, genes placed by orthology)]
* Orthophosphate is linked to phoR (relation type not given).
* phoR activates phoB by phosphorylation.
* phoB induces expression of ACEPA4_14325 [ALP].
* Magnesium cation is linked to ACEPA4_01305 [phoQ] (relation type not given).
* Polymyxin B is linked to ACEPA4_01305 [phoQ] (relation type not given).
* creC activates creB by phosphorylation.
* The complex of ACEPA4_09480 [cheA] + ACEPA4_09420 [mcp]/ACEPA4_14900 [mcp] activates ACEPA4_09400 [cheB] by phosphorylation.
* ACEPA4_09400 [cheB] inhibits ACEPA4_09420 [mcp]/ACEPA4_14900 [mcp] by demethylation.

[Genes]
* narH (ACEPA4_11330): nitrate reductase / nitrite oxidoreductase, beta subunit [K00371; EC 1.7.5.1, 1.7.99.-]
* narI (ACEPA4_11320): nitrate reductase gamma subunit [K00374; EC 1.7.5.1, 1.7.99.-]
* petA (ACEPA4_07100): ubiquinol-cytochrome c reductase iron-sulfur subunit [K00411; EC 7.1.1.8]
* cydX (ACEPA4_13410): cytochrome bd-I ubiquinol oxidase subunit X [K00424; EC 7.1.1.7]
* cydB (ACEPA4_13405): cytochrome bd ubiquinol oxidase subunit II [K00426; EC 7.1.1.7]
* cydB (ACEPA4_19495): cytochrome bd ubiquinol oxidase subunit II [K00426; EC 7.1.1.7]
* ACEPA4_14325: alkaline phosphatase [K01077; EC 3.1.3.1]
* kdpA (ACEPA4_01635): potassium-transporting ATPase potassium-binding subunit [K01546]
* kdpB (ACEPA4_01630): potassium-transporting ATPase ATP-binding subunit [K01547; EC 7.2.2.6]
* kdpC (ACEPA4_01625): potassium-transporting ATPase KdpC subunit [K01548]
* wecB (ACEPA4_03040): UDP-N-acetylglucosamine 2-epimerase (non-hydrolysing) [K01791; EC 5.1.3.14]
* pstS (ACEPA4_06855): phosphate transport system substrate-binding protein [K02040]
* pstS (ACEPA4_06860): phosphate transport system substrate-binding protein [K02040]
* ACEPA4_01830: heme A synthase [K02259; EC 1.17.99.9]
* cpaB (ACEPA4_11750): pilus assembly protein CpaB [K02279]
* dnaA (ACEPA4_00005): chromosomal replication initiator protein [K02313]
* flgM (ACEPA4_09720): negative regulator of flagellin synthesis FlgM [K02398]
* ACEPA4_09645: flagellin [K02406]
* pilG (ACEPA4_15295): twitching motility two-component system response regulator PilG [K02657]
* ACEPA4_15730: sigma-54-dependent transcriptional regulator [K02667]
* ACEPA4_09420: methyl-accepting chemotaxis protein [K03406]
* ACEPA4_14900: methyl-accepting chemotaxis protein [K03406]
* ACEPA4_09480: chemotaxis protein CheA [K03407; EC 2.7.13.3]
* ACEPA4_09400: chemotaxis response regulator protein-glutamate methylesterase [K03412; EC 3.1.1.61, 3.5.1.44]
* csrA (ACEPA4_07680): carbon storage regulator [K03563]
* ACEPA4_16480: FecR domain-containing protein [K07165]
* phoR (ACEPA4_04305): two-component system, OmpR family, phosphate regulon sensor histidine kinase PhoR [K07636; EC 2.7.13.3]
* ACEPA4_01305: sensor histidine kinase [K07637; EC 2.7.13.3]
* ACEPA4_02580: ATP-binding protein [K07639; EC 2.7.13.3]
* creC (ACEPA4_06300): two-component system, OmpR family, sensor histidine kinase CreC [K07641; EC 2.7.13.3]
* baeS (ACEPA4_19080): two-component system, OmpR family, sensor histidine kinase BaeS [K07642; EC 2.7.13.3]
* phoB (ACEPA4_04310): two-component system, OmpR family, phosphate regulon response regulator PhoB [K07657]
* creB (ACEPA4_06295): two-component system, OmpR family, catabolic regulation response regulator CreB [K07663]
* ntrC (ACEPA4_00545): two-component system, NtrC family, nitrogen regulation response regulator GlnG [K07712]
* ACEPA4_17545: LytR/AlgR family response regulator transcription factor [K08083]
* crp (ACEPA4_18350): CRP/FNR family transcriptional regulator, cyclic AMP receptor protein [K10914]
* mprF (ACEPA4_14520): phosphatidylglycerol lysyltransferase [K14205; EC 2.3.2.3]
* ACEPA4_05460: ferric reductase-like transmembrane domain-containing protein [K17247]
* smeA (ACEPA4_19075): membrane fusion protein, multidrug efflux system [K18321]

This pathway is Two-component system - Stenotrophomonas sp. P2112.
KEGG pathway stez02020
Class: Environmental Information Processing > Signal transduction
